One subsystem of Lreuteri_530 (Lactobacillus_reuteri_MM41A_GEM), a genome-scale metabolic model of an organism that the file does not name: 6 reactions and 6 genes.
The model file names no subsystems; reactions are grouped by the subsystem or pathway that their identifiers have in BiGG, VMH, KEGG or MetaCyc, so a group may be only a fragment of its pathway.

1. alanine racemase, EC 5.1.1.1
   L-Alanine <=> D-Alanine  (cytosol)
   Genes: RLRE00614 [LAR_RS01315]

2. aspartase racemase, EC 5.1.1.13
   D-Aspartate <=> L-Aspartate  (cytosol)
   Genes: RLRE01548 [LAR_RS01490]

3. aspartate transaminase, EC 2.6.1.1
   2-Oxoglutarate + L-Aspartate <=> L-Glutamate + Oxaloacetate  (cytosol)
   Genes: RLRE00583 [LAR_RS01830]

4. asparagine synthetase, EC 6.3.1.1, 6.3.5.4
   L-Aspartate + ATP + Ammonium => AMP + L-Asparagine + H+ + Diphosphate  (cytosol)
   Genes: LAR_RS09960

5. L-asparaginase, EC 3.5.1.1, 3.5.1.38, 3.5.5.4
   L-Asparagine + H2O => L-Aspartate + Ammonium  (cytosol)
   Genes: RLRE00431 [LAR_RS10035]

6. asparagine synthase (glutamine-hydrolysing), EC 6.3.5.4
   L-Aspartate + ATP + L-Glutamine + H2O => AMP + L-Asparagine + L-Glutamate + H+ + Diphosphate  (cytosol)
   Genes: RLRE00465 [LAR_RS10215]

Subsystem: Alanine and Aspartate Metabolism